One subsystem of 981333.9 (emmamglass/ProbioticsAndWomensHealth), a genome-scale metabolic model of Acinetobacter parvus DSM 16617 = CIP 108168: 71 reactions and 91 genes.
The model file names no subsystems; reactions are grouped by the subsystem or pathway that their identifiers have in BiGG, VMH, KEGG or MetaCyc, so a group may be only a fragment of its pathway.
The model names genes by KEGG entries, such as ads:FPL17_12940. These are probably homologs, not this organism's own genes.

reaction | equation | compartment | EC | gene rule | PMID
Adp-Ribose Pyrophosphatase | ADPribose + H2O -> ribose-5-phosphate + AMP + 2 H+ | cytosol | 3.6.1.-, 3.6.1.13, 3.6.1.21 | ads:FPL17_12940 | -
Adenylate Cyclase, Nucleus | ATP -> cAMP + PPi + H+ | cytosol | 4.6.1.1 | aid:CTZ23_06475 or mmic:RN08_1798 or arp:NIES39_E02730 or pser:ABRG53_0221 or lbo:LBWT_16550 or doe:DENOEST_3359 or len:LEP3755_10520 or lep:Lepto7376_4199 or bof:FQV39_14950 or aba:Acid345_2395 or teh:GKE56_07695 or mtun:MTUNDRAET4_0115 or rhl:LPU83_pLPU83d0820 or sok:D0B54_20820 or synp:Syn7502_01293 or ter:Tery_3412 | -
Adenosine 3',5'-Phosphate 5'-Nucleotidohydrolase, Nucleus | H2O + cAMP -> AMP + H+ | cytosol | 3.1.4.17, 3.1.4.53 | eio:H9L01_08020 or ads:FPL17_12945 or metb:AW729_01355 | -
Guanylate Cyclase, Nucleus | GTP -> cGMP + PPi + H+ | cytosol | 4.6.1.1, 4.6.1.2 | aid:CTZ23_06475 or mmic:RN08_1798 or arp:NIES39_E02730 or pser:ABRG53_0221 or lbo:LBWT_16550 or doe:DENOEST_3359 or len:LEP3755_10520 or lep:Lepto7376_4199 or bof:FQV39_14950 or aba:Acid345_2395 or teh:GKE56_07695 or mtun:MTUNDRAET4_0115 or rhl:LPU83_pLPU83d0820 or sok:D0B54_20820 or synp:Syn7502_01293 or ter:Tery_3412 | -
Sulfate Adenylyltransferase | APS + PPi -> Sulfate + ATP | cytosol | 2.7.7.4 | aper:A0U91_02320 or alus:STSP2_00020 or nio:NITINOP_1277 or mno:Mnod_1799 or tpty:NCTC11468_00916 or sno:Snov_3279 or ahl:AHTJS_05095 or ads:FPL17_01370 or paco:AACT_2993 | -
Adenylylsulfate Kinase | ATP + APS <-> 3-phosphoadenylylsulfate + ADP + H+ | cytosol | 2.7.1.25 | aper:A0U91_02320 or alus:STSP2_00020 or nio:NITINOP_1277 or sno:Snov_3279 | -
Atp:Damp Phosphotransferase | dAMP + ATP + H+ <-> dADP + ADP | cytosol | 2.7.4.11, 2.7.4.3 | ajn:BVL33_12815 | -
Dadp Phosphotransferase | ATP + dADP <-> dATP + ADP | cytosol | 2.7.4.6 | ads:FPL17_17230 | -
2'-Deoxyadenosine 5'-diphosphate:oxidized-thioredoxin | ADP + trdrd <-> H2O + dADP + trdox | cytosol | 1.17.4.1 | ahl:AHTJS_12625 or ajn:BVL33_05250 | -
2'-Deoxyguanosine 5'-diphosphate:oxidized-thioredoxin | GDP + trdrd <-> H2O + dGDP + trdox | cytosol | 1.17.4.1 | ahl:AHTJS_12625 or ajn:BVL33_05250 | -
Dgdp Phosphotransferase | dGDP + ATP <-> ADP + dGTP | cytosol | 2.7.4.6 | ads:FPL17_17230 | -
2'-Deoxyguanosine 5'-triphosphate diphosphohydrolase | dGTP + H2O -> PPi + 2 H+ + dGMP | cytosol | 3.6.1.-, 3.6.1.19 | cst:CLOST_0588 or ajn:BVL33_03705 | -
2'-Deoxyguanosine 5'-monophosphate phosphohydrolase | dGMP + H2O -> Deoxyguanosine + Phosphate | cytosol | 3.1.3.5 | ajn:BVL33_14530 or pta:HPL003_13655 or ads:FPL17_07390 or cyl:AA637_07780 or ads:FPL17_01965 or hip:CGSHiEE_04680 | -
dGTP triphosphohydrolase | H2O + dGTP <-> Deoxyguanosine + H+ + Triphosphate | cytosol | 3.1.5.1 | ads:FPL17_08275 | -
Dgmp Phosphotransferase | ATP + H+ + dGMP <-> ADP + dGDP | cytosol | 2.7.4.12, 2.7.4.8 | ajn:BVL33_02935 or aac:Aaci_0066 | -
Adenylokinase | ATP + AMP + H+ <-> 2 ADP | cytosol | 2.7.4.3 | ajn:BVL33_12815 | -
Diphosphate 5-Phospho-Alpha-D-Ribosyltransferase | Guanine + PRPP -> GMP + PPi + H+ | cytosol | 2.4.2.22, 2.4.2.7, 2.4.2.8 | ajn:BVL33_01375 or syf:Synpcc7942_2454 or ajn:BVL33_15080 | -
5'-AMP nucleotidase | H2O + GMP <-> Guanosine + Phosphate | cytosol | 3.1.3.5 | ajn:BVL33_14530 or pta:HPL003_13655 or ads:FPL17_07390 or cyl:AA637_07780 or ads:FPL17_01965 or hip:CGSHiEE_04680 | -
Guanylate Kinase | ATP + H+ + GMP <-> ADP + GDP | cytosol | 2.7.4.8 | ajn:BVL33_02935 or aac:Aaci_0066 | -
1-(5'-Phosphoribosyl)-5-Amino-4-Imidazolecarboxamide:Pyrophosphate Phosphoribosyltransferase | 5-Amino-4-imidazolecarboxyamide + PRPP -> AICAR + PPi + H+ | cytosol | 2.4.2.7 | syf:Synpcc7942_2454 | -
6-N-(1,2-Dicarboxyethyl)Amp Amp-Lyase | SAICAR <-> Fumarate + AICAR | cytosol | 4.3.2.2 | ajn:BVL33_07605 | -
6-N-(1,2-dicarboxyethyl)AMP AMP-lyase | Adenylosuccinate <-> AMP + Fumarate | cytosol | 4.3.2.2 | ajn:BVL33_07605 | -
10-Formyltetrahydrofolate:5'-phosphoribosyl-5-amino-4- | 10-Formyltetrahydrofolate + AICAR <-> FAICAR + Tetrahydrofolate | cytosol | 2.1.2.3 | ajn:BVL33_12310 | -
Phosphoribosylglycinamide Formyltransferase | 10-Formyltetrahydrofolate + GAR <-> H+ + Tetrahydrofolate + N-Formyl-GAR | cytosol | 2.1.2.2 | ahl:AHTJS_04570 or ahl:AHTJS_08925 | -
Phosphoribosylformylglycinamidine Synthase | H2O + ATP + L-Glutamine + N-Formyl-GAR -> ADP + Phosphate + L-Glutamate + H+ + 5'-Phosphoribosylformylglycinamidine | cytosol | 6.3.5.3 | ads:FPL17_08270 or hco:LOKO_01542 | -
Phosphoribosylformylglycinamidine Cyclo-Ligase | 5'-Phosphoribosylformylglycinamidine + ATP <-> AIR + ADP + Phosphate + H+ | cytosol | 6.3.3.1 | clt:CM240_2724 or ahl:AHTJS_04575 | -
5-Amino-1-(5-Phospho-D-Ribosyl)Imidazole:Carbon-Dioxide Ligase (Adp-Forming) | ATP + H2CO3 + AIR -> 5-phosphoribosyl-5-carboxyaminoimidazole + ADP + Phosphate + 2 H+ | cytosol | 6.3.4.18 | ajn:BVL33_01295 | -
IMP 1,2-hydrolase (decyclizing) | FAICAR -> H2O + IMP | cytosol | 2.1.2.3, 3.5.4.10 | ajn:BVL33_12310 | -
5'-AMP nucleotidase | H2O + IMP <-> Inosine + Phosphate | cytosol | 3.1.3.5, 3.1.3.99 | ajn:BVL33_14530 or pta:HPL003_13655 or ads:FPL17_07390 or cyl:AA637_07780 or ads:FPL17_01965 or hip:CGSHiEE_04680 | -
IMP dehydrogenase | H2O + NAD + IMP <-> NADH + H+ + XMP | cytosol | 1.1.1.205 | pho:PH0307 or ajn:BVL33_02220 or cau:Caur_0616 | -
Xanthosine 5'-Phosphate Phosphohydrolase | H2O + XMP -> Xanthosine + Phosphate | cytosol | 3.1.3.5 | ajn:BVL33_14530 or pta:HPL003_13655 or ads:FPL17_07390 or cyl:AA637_07780 or ads:FPL17_01965 or hip:CGSHiEE_04680 | -
Gmp Synthetase | ATP + NH3 + XMP -> PPi + AMP + 3 H+ + GMP | cytosol | 6.3.4.1, 6.3.5.2 | ahl:AHTJS_09680 or dko:I596_3469 or ads:FPL17_13605 | -
GMP synthase | H2O + ATP + L-Glutamine + XMP -> PPi + AMP + L-Glutamate + 3 H+ + GMP | cytosol | 6.3.5.2 | ahl:AHTJS_09680 or dko:I596_3469 or ads:FPL17_13605 | -
ADENYLOSUCCINATE-SYNTHASE-RXN | GTP + L-Aspartate + IMP -> Phosphate + GDP + 2 H+ + Adenylosuccinate | cytosol | 6.3.4.4 | ahl:AHTJS_09890 | -
3.6.4.9-RXN | H2O + ATP -> ADP + Phosphate + H+ | cytosol | 3.6.1.15, 3.6.1.3, 3.6.1.5 | shd:SUTH_00835 or aft:BBF96_01750 or hco:LOKO_01610 or alw:FOB21_00945 or asj:AsACE_p100083 or psyy:DLE54_01375 or xau:Xaut_4589 or glj:GKIL_2027 or gps:C427_1952 | -
Phosphoribosylaminoimidazole-Succinocarboxamide Synthetase | L-Aspartate + 5'-Phosphoribosyl-4-carboxy-5-aminoimidazole + ATP -> SAICAR + ADP + Phosphate + 2 H+ | cytosol | 6.3.2.6 | ahl:AHTJS_00305 | -
5'-Nucleotidase | H2O + AMP -> Adenosine + Phosphate | cytosol | 3.1.3.5 | ajn:BVL33_14530 or pta:HPL003_13655 or ads:FPL17_07390 or cyl:AA637_07780 or ads:FPL17_01965 or hip:CGSHiEE_04680 | -
Purine Nucleoside Phosphorylase | Phosphate + Adenosine <-> Adenine + Ribose 1-phosphate | cytosol | 2.4.2.1 | ajn:BVL33_15810 | -
ADENPRIBOSYLTRAN-RXN | Adenine + PRPP -> PPi + AMP + H+ | cytosol | 2.4.2.7, 2.4.2.8 | ajn:BVL33_01375 or syf:Synpcc7942_2454 | -
Adenine aminohydrolase | H2O + H+ + Adenine <-> NH3 + HYXN | cytosol | 3.5.4.2 | ahl:AHTJS_09940 or ads:FPL17_07890 | -
Hypoxanthine Phosphoribosyltransferase | HYXN + PRPP -> IMP + PPi + H+ | cytosol | 2.4.2.8 | ajn:BVL33_01375 | -
Inosine:Phosphate Alpha-D-Ribosyltransferase | HYXN + Ribose 1-phosphate -> Phosphate + Inosine | cytosol | 2.4.2.1, 2.4.2.15 | ajn:BVL33_15810 | -
Purine Nucleoside Phosphorylase | Guanine + Ribose 1-phosphate -> Phosphate + Guanosine | cytosol | 2.4.2.1, 2.4.2.15 | ajn:BVL33_15810 | -
Xanthosine:Orthophosphate Ribosyltransferase | XAN + Ribose 1-phosphate -> Phosphate + Xanthosine | cytosol | 2.4.2.-, 2.4.2.1 | ajn:BVL33_15810 | -
2'-Deoxyadenosine 5'-monophosphate phosphohydrolase | H2O + dAMP -> Deoxyadenosine + Phosphate | cytosol | 3.1.3.5 | ajn:BVL33_14530 or pta:HPL003_13655 or ads:FPL17_07390 or cyl:AA637_07780 or ads:FPL17_01965 or hip:CGSHiEE_04680 | -
GTP diphosphohydrolase (diphosphate-forming) | H2O + GTP -> PPi + 2 H+ + GMP | cytosol | 3.6.1.19, 3.6.1.8 | hco:LOKO_01610 or cst:CLOST_0588 or psyy:DLE54_01375 or ajn:BVL33_03705 | -
ATP Pyrophosphatase | H2O + ATP -> PPi + AMP + 2 H+ | cytosol | 3.6.1.8 | hco:LOKO_01610 or psyy:DLE54_01375 | -
XTP pyrophosphohydrolase | XTP + H2O -> PPi + 2 H+ + XMP | cytosol | 3.6.1.-, 3.6.1.19, 3.6.1.66 | cst:CLOST_0588 or ajn:BVL33_03705 | -
Gtp Diphosphokinase | ATP + GTP <-> AMP + 2 H+ + Guanosine 5'-triphosphate,3'-diphosphate | cytosol | 2.7.6.5 | ajn:BVL33_10365 or ajn:BVL33_04655 or ads:FPL17_15980 | -
Guanosine-5'-Triphosphate,3'-Diphosphate Pyrophosphatase | Guanosine 5'-triphosphate,3'-diphosphate + H2O -> Guanosine 3',5'-bis(diphosphate) + Phosphate + H+ | cytosol | 3.6.1.11, 3.6.1.40 | tav:G4V39_10830 or ads:FPL17_11100 or tid:Thein_0147 | -
Guanosine-3',5'-bis(diphosphate) 3'-pyrophosphohydrolase | H2O + Guanosine 3',5'-bis(diphosphate) -> PPi + GDP | cytosol | 3.1.7.2 | ajn:BVL33_10365 or ads:FPL17_15980 | -
5-carboxyamino-1-(5-phospho-D-ribosyl)imidazole carboxymutase | 5'-Phosphoribosyl-4-carboxy-5-aminoimidazole -> H+ + 5-phosphoribosyl-5-carboxyaminoimidazole | cytosol | 5.4.99.18 | ajn:BVL33_01300 | -
ATP:IDP phosphotransferase | ATP + IDP <-> ADP + ITP | cytosol | 2.7.4.6 | ads:FPL17_17230 | -
Inosine 5'-triphosphate pyrophosphohydrolase | ITP + H2O -> PPi + 2 H+ + IMP | cytosol | 3.6.1.-, 3.6.1.19, 3.6.1.8 | hco:LOKO_01610 or cst:CLOST_0588 or psyy:DLE54_01375 or ajn:BVL33_03705 | -
ATP:ADP phosphatransferase | -> | several | - | ads:FPL17_17230 | - Closed in the default model.
Gdp Phosphotransferase | ATP + GDP <-> ADP + GTP | cytosol | 2.7.4.6 | ads:FPL17_17230 | -
Atp:Didp Phosphotransferase | dIDP + ATP <-> dITP + ADP | cytosol | 2.7.4.6 | ads:FPL17_17230 | -
2'-Deoxyinosine-5'-triphosphate pyrophosphohydrolase | dITP + H2O -> dIMP + PPi + 2 H+ | cytosol | 3.6.1.-, 3.6.1.19 | cst:CLOST_0588 or ajn:BVL33_03705 | -
APS:ATP adenylyltransferase | ATP + APS -> AppppA + Sulfate + H+ | cytosol | 2.7.7.53 | cef:CE0265 | -
Bis(5'-Nucleosyl)-Tetraphosphatase (Symmetrical) | H2O + AppppA <-> 2 ADP | cytosol | 3.6.1.41 | ads:FPL17_17210 | -
P1,P4-Bis(5'-Adenosyl)-Tetraphosphate Adenylohydrolase | H2O + AppppA <-> ATP + AMP + H+ | cytosol | 3.6.1.17, 3.6.1.61 | mhd:Marky_0630 | -
ADP:ATP adenylyltransferase | ATP + ADP -> Phosphate + H+ + AppppA | cytosol | 2.7.7.53 | cef:CE0265 | -
Glutamine Ribosylpyrophosphate 5-Phosphate Amidotransferase | H2O + L-Glutamine + PRPP -> PPi + L-Glutamate + H+ + 5-Phosphoribosylamine | cytosol | 2.4.2.14 | ahl:AHTJS_06930 | -
Phosphoribosylglycinamide Synthetase | 5-Phosphoribosylamine + ATP + Glycine -> ADP + Phosphate + H+ + GAR | cytosol | 6.3.4.13 | ajn:BVL33_12315 | -
2',3'-Cyclic GMP 3'-nucleotidohydrolase | 2',3'-Cyclic GMP + H2O <-> Gp + H+ | cytosol | 3.1.4.16 | ova:OBV_40530 or cyl:AA637_07780 | -
3'-nucleotidase (GMP) | H2O + Gp -> Phosphate + Guanosine | cytosol | 3.1.3.6 | ova:OBV_40530 or cyl:AA637_07780 | -
2',3'-Cyclic AMP 3'-nucleotidohydrolase | 2',3'-Cyclic AMP + H2O <-> 3'-AMP + H+ | cytosol | 3.1.4.16 | ova:OBV_40530 or cyl:AA637_07780 | -
3'-Adenosine monophosphate phosphohydrolase | H2O + 3'-AMP -> Phosphate + Adenosine | cytosol | 3.1.3.6 | ova:OBV_40530 or cyl:AA637_07780 | -
Guanine Deaminase | H2O + H+ + Guanine -> NH3 + XAN | cytosol | 3.5.4.3 | ads:FPL17_14330 | -
Xmp:Pyrophosphate Phosphoribosyltransferase | XAN + PRPP -> XMP + PPi + H+ | cytosol | 2.4.2.22, 2.4.2.8 | ajn:BVL33_01375 or ajn:BVL33_15080 | -
Urate,Nadh:Oxygen Oxidoreductase (5-Hydroxyisourate Forming) | Urate + NADH + O2 + H+ -> 5-Hydroxyisourate + H2O + NAD | cytosol | 1.14.13.113 | kgy:EHF36_08190 | -

Subsystem: Purine metabolism